NT5042 (franciscozorrilla/melanie_screen_GEMs): genome-scale metabolic model of an organism or community that the file does not name
File NT5042.xml in the GitHub repository franciscozorrilla/melanie_screen_GEMs.
Description: This model was built with CarveMe version 1.4.1

The model has 1669 reactions, 1218 metabolites and 688 genes. Metabolites by compartment: cytosol 824, periplasm 203, extracellular space 191.
The model file names no subsystems; reactions are grouped by the subsystem or pathway that their identifiers have in BiGG, VMH, KEGG or MetaCyc, so a group may be only a fragment of its pathway.

Subsystems (reactions, genes):
- Exchange and demand reactions: 174, 0
- Transport, Inner Membrane: 151, 86
- Transport: 125, 151
- Glycerophospholipid metabolism: 115, 10
- Cell Envelope Biosynthesis: 105, 32
- Cofactor and Prosthetic Group Biosynthesis: 95, 55
- Nucleotide Salvage Pathway: 90, 37
- Alternate Carbon Metabolism: 80, 70
- Transport, Outer Membrane Porin: 60, 1
- Lipopolysaccharide Biosynthesis / Recycling: 38, 9
- Inorganic Ion Transport and Metabolism: 38, 23
- Transport, extracellular: 35, 25
- Membrane Lipid Metabolism: 31, 11
- Purine and Pyrimidine Biosynthesis: 25, 26
- Glycolysis / Gluconeogenesis: 22, 38
- Methionine Metabolism: 20, 12
- Arginine and proline metabolism: 19, 12
- Oxidative Phosphorylation: 19, 16
- Amino acids and related molecules: 17, 10
- Reactions with no subsystem: 16, 10
- Tyrosine, Tryptophan, and Phenylalanine Metabolism: 15, 11
- Folate Metabolism: 15, 8
- Aromatic Compounds Degradation, Toluene Pathway: 14, 3
- Fatty acid synthesis: 14, 3
- Cysteine Metabolism: 13, 10
- Histidine metabolism: 13, 13
- Carbohydrates and related molecules: 12, 12
- Murein Recycling: 11, 5
- Transport, Outer Membrane: 11, 2
- Threonine and Lysine Metabolism: 11, 14
- Pentose phosphate pathway: 11, 13
- Valine, leucine, and isoleucine metabolism: 10, 3
- Fatty Acid Metabolism: 10, 1
- Pyruvate metabolism: 9, 12
- Membrane Metabolism: 9, 2
- Nucleotides and nucleic acids: 8, 6
- Murein Biosynthesis: 8, 4
- Tyrosine metabolism: 7, 0
- Aromatic Compounds Degradation, B Ketoadipate pathway: 7, 2
- Valine, leucine and isoleucine degradation: 7, 5
- Butanoate metabolism: 6, 5
- Starch and sucrose metabolism: 6, 5
- Sterol Biosynthesis: 6, 3
- Glycine and Serine Metabolism: 6, 7
- Lipids: 5, 3
- Citric Acid Cycle: 5, 8
- Alanine and Aspartate Metabolism: 5, 7
- Central Metabolism: 5, 4
- Anaplerotic Reactions: 5, 6
- Galactose metabolism: 4, 5
- ATP-driven transport: 4, 10
- Pyrimidine metabolism: 4, 3
- Energy Metabolism: 4, 1
- Xylan Metabolism: 4, 1
- Glutamate metabolism: 4, 5
- Vitamins and Cofactor Biosynthesis: 4, 2
- NAD Metabolism: 4, 2
- Aromatic Acid Breakdown: 3, 2
- Nucleotide Metabolism: 3, 3
- Amino Acid Metabolism: 3, 2
- Methylglyoxal Metabolism: 3, 4
- Secondary transporters: 3, 1
- 4 hydroxyphenylacetate catabolism: 3, 1
- Membrane bioenergetics: 3, 4
- Fatty acid activation: 3, 1
- Putative Transporters: 3, 2
- Nitrogen metabolism: 3, 1
- Propanoate metabolism: 2, 1
- Glycerolipid metabolism: 2, 3
- Alanine, aspartate and glutamate metabolism: 2, 1
- Purine metabolism: 2, 2
- Polyprenyl Metabolism: 2, 1
- Fructose and mannose metabolism: 2, 4
- Phosphate and sulfur: 2, 1
- Glycine, serine and threonine metabolism: 2, 1
- Glucan Metabolism: 2, 1
- Glyoxylate Metabolism: 2, 2
- Mannitol Metabolism: 2, 0
- Oxidoreduction of electron transfer metabolites: 2, 1
- Biomass and maintenance functions: 2, 3
- TCA cycle: 2, 4
- Gluconeogenesis: 2, 1
- Respiration: 2, 2
- Ubiquinone and other terpenoid-quinone biosynthesis: 1, 0
- Benzoate degradation: 1, 1
- Carbohydrate Metabolism: 1, 1
- Pyruvate Met: 1, 1
- Nucleotides: 1, 1
- Purine metabolism (De novo): 1, 2
- Redox Metabolism: 1, 1
- Cellulose Metabolism: 1, 0
- Alternate Carbon and Nitrogen source, Amines and Polyamines Metabolism: 1, 0
- Fatty Acid Degradation: 1, 1
- Iron uptake and metabolism: 1, 0
- Photosynthesis: 1, 1
- Mannan Metabolism: 1, 0
- One carbon pool by folate: 1, 1
- Glyoxylate and dicarboxylate metabolism: 1, 1
- Calvin cycle/Pentose phosphate pathway: 1, 1
- Glutathione metabolism: 1, 1
- Glycine, serine, alanine, and threonine metabolism: 1, 1
- Fatty acid elongation: 1, 3
- Anaplerotic Pathway: 1, 2
- Laminarine Metabolism: 1, 1
- Inositol phosphate metabolism: 1, 0
- 1 2 Propanediol Catabolism: 1, 1
- Inositol Metabolism: 1, 1
- Nicotinate and nicotinamide metabolism: 1, 2
- ORN transport: 1, 2
- Folate biosynthesis: 1, 0
- Raffinose Metabolism: 1, 1
- Alternate Carbon source: 1, 0
- PEP-dependent transporter: 1, 3
- Glycogen and sucrose metabolism: 1, 1
- Lipopolysaccharide biosynthesis: 1, 1
- Cofactor and Prosthetic Group Metabolism: 1, 3
- Thiamine metabolism: 1, 1
- Tryptophan metabolism: 1, 2
- Aminosugar metabolism: 1, 1

Biomass reaction Biomass reaction: 0.000215957 10-Formyltetrahydrofolate + 0.497466 L-Alanine + 0.000215957 S-Adenosyl-L-methionine + 0.286451 L-Arginine + 0.233442 L-Asparagine + 0.233442 L-Aspartate + 52.4155 ATP + 0.00504062 Calcium + 0.00504062 Chloride + 0.000557809 Coenzyme A + 9.68419e-05 Co2+ + 0.129292 CTP + 0.000686609 Cu2+ + 0.0886878 L-Cysteine + 0.0253397 DATP + 0.0261638 DCTP + 0.0261638 DGTP + 0.0253397 DTTP + 0.000215957 Flavin adenine dinucleotide oxidized + 0.00650293 Fe2+ + 0.00756142 Fe3+ + 0.254849 L-Glutamine + 0.254849 L-Glutamate + 0.59329 Glycine + 0.208303 GTP + 47.0666 H2O + 0.0917461 L-Histidine + 0.281354 L-Isoleucine + 0.189029 Potassium + 0.436303 L-Leucine + 0.332324 L-Lysine + 0.148832 L-Methionine + 0.00840103 Magnesium + 0.000215957 5,10-Methylenetetrahydrofolate + 0.000669178 Mn2+ + 9.68419e-05 Menaquinol 8 + 0.00177318 Nicotinamide adenine dinucleotide + 0.000432883 Nicotinamide adenine dinucleotide phosphate + 0.179414 L-Phenylalanine + 0.214074 L-Proline + 0.000215957 Pyridoxal 5'-phosphate + 0.000215957 Riboflavin + 0.208977 L-Serine + 0.004201 Sulfate + 0.000215957 5,6,7,8-Tetrahydrofolate + 0.000215957 Thiamine diphosphate + 0.245675 L-Threonine + 0.0550478 L-Tryptophan + 0.133541 L-Tyrosine + 0.0968419 Undecaprenyl-diphospho-N-acetylmuramoyl-(N-acetylglucosamine)-L-ala-D-glu-meso-2,6-diaminopimeloyl-D-ala-D-ala + 0.139553 UTP + 0.409798 L-Valine + 0.000330231 Zinc => 52.2462 ADP + 52.2462 H+ + 52.242 Phosphate + 0.749462 Diphosphate